One subsystem of AGORA2 Enterococcus sp GMD3E, a genome-scale metabolic model of Enterococcus sp GMD3E, version 2.01: 4 reactions and 5 genes.

1. Alanyl Aminopeptidase (Cys-Gly), EC 3.4.11.1, 3.4.11.2, 3.4.11.23, 3.4.13.-, 3.4.13.18
   L-cysteinylglycine + Water -> L-cysteine + Glycine  (cytosol)
   Genes: GMD3E_RS17460 or GMD3E_RS17695 or GMD3E_RS14365

2. Gamma-Glutamylcysteine Synthetase, EC 6.3.2.2
   ATP + L-cysteine + L-glutamate -> ADP + gamma-L-Glutamyl-L-cysteine + proton + hydrogenphosphate  (cytosol)
   Genes: GMD3E_RS17935

3. Glutathione Synthetase, EC 6.3.2.3
   ATP + gamma-L-Glutamyl-L-cysteine + Glycine -> ADP + Reduced glutathione + proton + hydrogenphosphate  (cytosol)
   Genes: GMD3E_RS17935

4. glutathione disulfide reductase, EC 1.8.1.7
   2 Reduced glutathione + Nicotinamide adenine dinucleotide phosphate <-> Oxidized glutathione + proton + Nicotinamide adenine dinucleotide phosphate - reduced  (cytosol)
   Genes: GMD3E_RS20840

Subsystem: Glutathione metabolism